SRR9206270.asm1 (Gibbons-Lab/2021_microbiome_course_data): Cell Envelope Biosynthesis
Organism: an organism or community that the file does not name
44 reactions and 32 genes.
The model file names no subsystems; reactions are grouped by the subsystem or pathway that their identifiers have in BiGG, VMH, KEGG or MetaCyc, so a group may be only a fragment of its pathway.

1. 3-hydroxyacyl-[acyl-carrier-protein] dehydratase (n-C8:0), EC 2.3.1.-, 2.3.1.85, 2.3.1.86, 4.2.1.58, 4.2.1.59, 4.2.1.61
   (R)-3-Hydroxyoctanoyl-[acyl-carrier protein] -> H2O + Trans-Oct-2-enoyl-[acyl-carrier protein]  (cytosol)
   Genes: k141_112_133

2. Enoyl-[acyl-carrier-protein] reductase (NADH) (n-C8:0), EC 2.3.1.-
   H+ + NADH + Trans-Oct-2-enoyl-[acyl-carrier protein] -> NAD+ + Octanoyl-ACP (n-C8:0ACP)  (cytosol)
   Genes: k141_42_44

3. Fatty-acyl-ACP hydrolase, EC 3.1.2.21
   H2O + Octanoyl-ACP (n-C8:0ACP) -> Acyl carrier protein + H+ + Octanoate (n-C8:0)  (cytosol)

4. Acyl-[acyl-carrier-protein] synthetase  (n-C14:1), EC 6.2.1.20
   Acyl carrier protein + ATP + Tetradecenoate (n-C14:1) -> AMP + Diphosphate + Cis-tetradec-7-enoyl-[acyl-carrier protein] (n-C14:1)  (cytosol)
   Genes: k141_120_59 or k141_58_124 or (k141_119_202 and k141_120_59)

5. Acyl-[acyl-carrier-protein] synthetase  (n-C16:1)
   Acyl carrier protein + ATP + Hexadecenoate (n-C16:1) -> AMP + Cis-hexadec-9-enoyl-[acyl-carrier protein] (n-C16:1) + Diphosphate  (cytosol)
   Genes: k141_120_59 or k141_58_124 or (k141_119_202 and k141_120_59)

6. Acyl-[acyl-carrier-protein] synthetase  (n-C12:0), EC 6.2.1.
   Acyl carrier protein + ATP + Dodecanoate (n-C12:0) -> AMP + Dodecanoyl-ACP (n-C12:0ACP) + Diphosphate  (cytosol)
   Genes: k141_120_59 or k141_58_124 or (k141_119_202 and k141_120_59)

7. Acyl-[acyl-carrier-protein] synthetase  (n-C8:0), EC 6.2.1.
   Acyl carrier protein + ATP + Octanoate (n-C8:0) -> AMP + Octanoyl-ACP (n-C8:0ACP) + Diphosphate  (cytosol)
   Genes: k141_120_59 or k141_58_124 or (k141_119_202 and k141_120_59)

8. D-alanine-D-alanine ligase (reversible), EC 6.3.2.4
   2 D-Alanine + ATP <-> ADP + D-Alanyl-D-alanine + H+ + Phosphate  (cytosol)
   Genes: k141_115_39 or k141_32_35 or k141_68_92

9. UDP-N-acetylmuramoyl-L-alanyl-D-glutamyl-meso-2,6-diaminopimeloyl-D-alanyl-D-alanine synthetase, EC 6.3.2.10
   D-Alanyl-D-alanine + ATP + UDP-N-acetylmuramoyl-L-alanyl-D-gamma-glutamyl-meso-2,6-diaminopimelate -> ADP + H+ + Phosphate + UDP-N-acetylmuramoyl-L-alanyl-D-glutamyl-meso-2,6-diaminopimeloyl-D-alanyl-D-alanine  (cytosol)
   Genes: k141_85_141

10. Phospho-N-acetylmuramoyl-pentapeptide-transferase (meso-2,6-diaminopimelate), EC 2.7.8.13
   Undecaprenyl phosphate + UDP-N-acetylmuramoyl-L-alanyl-D-glutamyl-meso-2,6-diaminopimeloyl-D-alanyl-D-alanine -> Undecaprenyl-diphospho-N-acetylmuramoyl-L-alanyl-D-glutamyl-meso-2,6-diaminopimeloyl-D-alanyl-D-alanine + UMP  (cytosol)
   Genes: k141_54_21

11. UDP-N-acetylglucosamine-N-acetylmuramyl-(pentapeptide)pyrophosphoryl-undecaprenol N-acetylglucosamine transferase, EC 2.4.1.227
   UDP-N-acetyl-D-glucosamine + Undecaprenyl-diphospho-N-acetylmuramoyl-L-alanyl-D-glutamyl-meso-2,6-diaminopimeloyl-D-alanyl-D-alanine -> H+ + Undecaprenyl-diphospho-N-acetylmuramoyl-(N-acetylglucosamine)-L-ala-D-glu-meso-2,6-diaminopimeloyl-D-ala-D-ala + UDP  (cytosol)
   Genes: k141_54_25

12. Fatty-acid-CoA ligase (decanoate transport via vectoral Co-A coupling)
   ATP [cytosol] + CoA [cytosol] + Decanoate (n-C10:0) [periplasm] + H+ [periplasm] -> AMP [cytosol] + Decanoyl-CoA (n-C10:0CoA) [cytosol] + H+ [cytosol] + Diphosphate [cytosol]
   Genes: k141_104_23 or k141_14_76 or k141_58_124 or k141_5_47

13. Fatty-acid-CoA thioesterase (decanoate), EC 3.1.2.2
   Decanoyl-CoA (n-C10:0CoA) + H2O -> CoA + Decanoate (n-C10:0) + H+  (cytosol)

14. Fatty-acid-CoA ligase (dodecanoate transport via vectoral Co-A coupling)
   ATP [cytosol] + CoA [cytosol] + Dodecanoate (n-C12:0) [periplasm] + H+ [periplasm] -> AMP [cytosol] + Dodecanoyl-CoA (n-C12:0CoA) [cytosol] + H+ [cytosol] + Diphosphate [cytosol]
   Genes: k141_104_23 or k141_14_76 or k141_58_124 or k141_5_47

15. Fatty-acid-CoA thioesterase (dodecanoate), EC 3.1.2.2
   Dodecanoyl-CoA (n-C12:0CoA) + H2O -> CoA + Dodecanoate (n-C12:0) + H+  (cytosol)

16. Fatty-acid-CoA ligase (tetradecanoate transport via vectoral Co-A coupling)
   ATP [cytosol] + CoA [cytosol] + H+ [periplasm] + Tetradecanoate (n-C14:0) [periplasm] -> AMP [cytosol] + H+ [cytosol] + Diphosphate [cytosol] + Tetradecanoyl-CoA (n-C14:0CoA) [cytosol]
   Genes: k141_104_23 or k141_14_76 or k141_58_124 or k141_5_47

17. Fatty-acid-CoA thioesterase (tetradecanoate), EC 3.1.2.2
   H2O + Tetradecanoyl-CoA (n-C14:0CoA) -> CoA + H+ + Tetradecanoate (n-C14:0)  (cytosol)

18. Fatty-acid-CoA ligase (tetradecenoate transport via vectoral Co-A coupling)
   ATP [cytosol] + CoA [cytosol] + H+ [periplasm] + Tetradecenoate (n-C14:1) [periplasm] -> AMP [cytosol] + H+ [cytosol] + Diphosphate [cytosol] + Tetradecenoyl-CoA (n-C14:1CoA) [cytosol]
   Genes: k141_104_23 or k141_14_76 or k141_58_124 or k141_5_47

19. Fatty-acid-CoA thioesterase (tetradecenoate)
   H2O + Tetradecenoyl-CoA (n-C14:1CoA) -> CoA + H+ + Tetradecenoate (n-C14:1)  (cytosol)

20. Fatty-acid-CoA ligase (hexadecanoate transport via vectoral Co-A coupling)
   ATP [cytosol] + CoA [cytosol] + H+ [periplasm] + Hexadecanoate (n-C16:0) [periplasm] -> AMP [cytosol] + H+ [cytosol] + Palmitoyl-CoA (n-C16:0CoA) [cytosol] + Diphosphate [cytosol]
   Genes: k141_104_23 or k141_14_76 or k141_58_124 or k141_5_47

21. Fatty-acid-CoA thioesterase (hexadecanoate), EC 3.1.2.2, 3.1.2.22
   H2O + Palmitoyl-CoA (n-C16:0CoA) -> CoA + H+ + Hexadecanoate (n-C16:0)  (cytosol)

22. Fatty-acid-CoA ligase (hexadecenoate transport via vectoral Co-A coupling)
   ATP [cytosol] + CoA [cytosol] + H+ [periplasm] + Hexadecenoate (n-C16:1) [periplasm] -> AMP [cytosol] + H+ [cytosol] + Hexadecenoyl-CoA (n-C16:1CoA) [cytosol] + Diphosphate [cytosol]
   Genes: k141_104_23 or k141_14_76 or k141_58_124 or k141_5_47

23. Fatty-acid-CoA thioesterase (hexadecenoate)
   H2O + Hexadecenoyl-CoA (n-C16:1CoA) -> CoA + H+ + Hexadecenoate (n-C16:1)  (cytosol)

24. Fatty-acid-CoA ligase (octadecanoate transport via vectoral Co-A coupling)
   ATP [cytosol] + CoA [cytosol] + H+ [periplasm] + Octadecanoate (n-C18:0) [periplasm] -> AMP [cytosol] + H+ [cytosol] + Diphosphate [cytosol] + Stearoyl-CoA (n-C18:0CoA) [cytosol]
   Genes: k141_104_23 or k141_14_76 or k141_58_124 or k141_5_47

25. Fatty-acid-CoA thioesterase (octadecanoate), EC 3.1.2.2
   H2O + Stearoyl-CoA (n-C18:0CoA) -> CoA + H+ + Octadecanoate (n-C18:0)  (cytosol)

26. Fatty-acid-CoA ligase (octadecenoate transport via vectoral Co-A coupling)
   ATP [cytosol] + CoA [cytosol] + H+ [periplasm] + Octadecenoate (n-C18:1) [periplasm] -> AMP [cytosol] + H+ [cytosol] + Octadecenoyl-CoA (n-C18:1CoA) [cytosol] + Diphosphate [cytosol]
   Genes: k141_104_23 or k141_14_76 or k141_58_124 or k141_5_47

27. Fatty-acid-CoA ligase (hexanoate transport via vectoral Co-A coupling)
   ATP [cytosol] + CoA [cytosol] + H+ [periplasm] + Hexanoate (n-C6:0) [periplasm] -> AMP [cytosol] + H+ [cytosol] + Hexanoyl-CoA (n-C6:0CoA) [cytosol] + Diphosphate [cytosol]
   Genes: k141_104_23 or k141_14_76 or k141_58_124 or k141_5_47

28. Fatty-acid-CoA thioesterase (hexanoate)
   H2O + Hexanoyl-CoA (n-C6:0CoA) -> CoA + H+ + Hexanoate (n-C6:0)  (cytosol)

29. Fatty-acid-CoA ligase (octanoate transport via vectoral Co-A coupling)
   ATP [cytosol] + CoA [cytosol] + H+ [periplasm] + Octanoate (n-C8:0) [periplasm] -> AMP [cytosol] + H+ [cytosol] + Octanoyl-CoA (n-C8:0CoA) [cytosol] + Diphosphate [cytosol]
   Genes: k141_104_23 or k141_14_76 or k141_58_124 or k141_5_47

30. Glucosamine-1-phosphate N-acetyltransferase, EC 2.3.1.157, 2.3.1.4
   Acetyl-CoA + D-Glucosamine 1-phosphate -> N-Acetyl-D-glucosamine 1-phosphate + CoA + H+  (cytosol)
   Genes: k141_12_23 or k141_32_47 or k141_5_22

31. UDP-N-acetylglucosamine diphosphorylase, EC 2.7.7.23
   N-Acetyl-D-glucosamine 1-phosphate + H+ + UTP -> Diphosphate + UDP-N-acetyl-D-glucosamine  (cytosol)
   Genes: k141_12_23 or k141_32_47 or k141_5_22

32. UDP-N-acetylglucosamine 1-carboxyvinyltransferase, EC 2.5.1.7
   Phosphoenolpyruvate + UDP-N-acetyl-D-glucosamine -> Phosphate + UDP-N-acetyl-3-O-(1-carboxyvinyl)-D-glucosamine  (cytosol)
   Genes: k141_68_46

33. UDP-N-acetylenolpyruvoylglucosamine reductase, EC 1.3.1.98
   H+ + NADPH + UDP-N-acetyl-3-O-(1-carboxyvinyl)-D-glucosamine -> NADP+ + UDP-N-acetylmuramate  (cytosol)
   Genes: k141_32_143

34. UDP-N-acetylmuramoyl-L-alanine synthetase, EC 6.3.2.8
   L-Alanine + ATP + UDP-N-acetylmuramate -> ADP + H+ + Phosphate + UDP-N-acetylmuramoyl-L-alanine  (cytosol)
   Genes: k141_54_23 or k141_54_27

35. UDP-N-acetylmuramoyl-L-alanyl-D-glutamate synthetase, EC 6.3.2.9
   ATP + D-Glutamate + UDP-N-acetylmuramoyl-L-alanine -> ADP + H+ + Phosphate + UDP-N-acetylmuramoyl-L-alanyl-D-glutamate  (cytosol)
   Genes: k141_54_23

36. UDP-N-acetylmuramoyl-L-alanyl-D-glutamyl-meso-2,6-diaminopimelate synthetase, EC 6.3.2.13
   Meso-2,6-Diaminoheptanedioate + ATP + UDP-N-acetylmuramoyl-L-alanyl-D-glutamate -> ADP + H+ + Phosphate + UDP-N-acetylmuramoyl-L-alanyl-D-gamma-glutamyl-meso-2,6-diaminopimelate  (cytosol)
   Genes: k141_54_20

37. UTP-glucose-1-phosphate uridylyltransferase (irreversible), EC 2.7.7.64, 2.7.7.9
   D-Glucose 1-phosphate + H+ + UTP -> Diphosphate + UDPglucose  (cytosol)
   Genes: k141_12_23 or k141_5_9

38. Glutamine-fructose-6-phosphate transaminase, EC 2.6.1.16
   D-Fructose 6-phosphate + L-Glutamine -> D-Glucosamine 6-phosphate + L-Glutamate  (cytosol)
   Genes: k141_57_19

39. Phosphoglucosamine mutase, EC 5.4.2.10
   D-Glucosamine 1-phosphate <-> D-Glucosamine 6-phosphate  (cytosol)
   Genes: k141_42_37 or k141_50_7

40. Glutamate racemase, EC 5.1.1.3
   D-Glutamate <-> L-Glutamate  (cytosol)
   Genes: k141_115_30

41. Mannose-1-phosphate guanylyltransferase (GDP), EC 2.7.7.22
   GDP + H+ + D-Mannose 1-phosphate -> GDP-D-mannose + Phosphate  (cytosol)
   Genes: k141_104_22 or k141_57_23 or k141_5_9

42. Myo-inositol 1-phosphatase, EC 3.1.3.25
   H2O + 1D-myo-Inositol 1-phosphate -> Myo-Inositol + Phosphate  (cytosol)
   Genes: k141_104_42

43. Undecaprenyl-diphosphatase
   H2O + Undecaprenyl diphosphate -> H+ + Phosphate + Undecaprenyl phosphate  (cytosol)
   Genes: k141_19_10 or k141_36_46

44. Undecaprenyl-diphosphatase (periplasm)
   H2O + Undecaprenyl diphosphate -> H+ + Phosphate + Undecaprenyl phosphate  (extracellular space)
   Genes: k141_36_46